blankName (JBiaggi/GECKO), a genome-scale metabolic model of Yarrowia lipolytica CLIB122: subsystems with one or two reactions

Taurine and hypotaurine metabolism
1. taurine dioxygenase
   oxygen + 2-oxoglutarate + taurine + 0.166016 prot_Q6C0P5 → H+_p+1 + succinate + carbon dioxide + sulphite + aminoacetaldehyde  (cytoplasm)
   Genes: YALI0F22825g

Polyprenyl biosynthesis
1. trans-pentaprenyltranstransferase
   isopentenyl diphosphate [mitochondrion] + pentaprenyl diphosphate [mitochondrion] + 26.8281 prot_Q6CBH3 [cytoplasm] → diphosphate [mitochondrion] + hexaprenyl diphosphate [mitochondrion]
   Genes: YALI0C18755g

Transport, golgi
1. GDP-mannose antiport
   GDP-alpha-D-mannose [cytoplasm] + GMP [Golgi] → GDP-alpha-D-mannose [Golgi] + GMP [cytoplasm]

Fatty acid desaturation
1. palmitoyl-CoA desaturase (n-C16:0CoA - n-C16:1CoA), ER membrane
   palmitoyl-CoA [endoplasmic reticulum membrane] + oxygen [endoplasmic reticulum membrane] + NADH [endoplasmic reticulum membrane] + H+_p+1 [endoplasmic reticulum membrane] + 7.35723 prot_Q6CCW6 [cytoplasm] → 2 H2O [endoplasmic reticulum membrane] + NAD [endoplasmic reticulum membrane] + palmitoleoyl-CoA [endoplasmic reticulum membrane]
   Genes: YALI0C05951g
2. stearoyl-CoA desaturase (n-C18:0CoA - n-C18:1CoA), ER membrane
   stearoyl-CoA [endoplasmic reticulum membrane] + oxygen [endoplasmic reticulum membrane] + NADH [endoplasmic reticulum membrane] + H+_p+1 [endoplasmic reticulum membrane] + 7.27439 prot_Q6CCW6 [cytoplasm] → 2 H2O [endoplasmic reticulum membrane] + NAD [endoplasmic reticulum membrane] + oleoyl-CoA [endoplasmic reticulum membrane]
   Genes: YALI0C05951g

Maintenance
1. ATPase, cytosolic
   ATP [cytoplasm] + H2O [cytoplasm] + 4.87073 prot_Q6CDQ7 [cytoplasm] → ADP [cytoplasm] + H+_p+1 [extracellular] + phosphate [cytoplasm]
   Genes: YALI0B22066g

Diphtamide biosynthesis
1. diphthine synthase
   S-adenosyl-L-methionine + 2-(3-amino-3-carboxypropyl)-L-histidine + 0.33027 prot_Q6C1E0 → H+_p+1 + S-adenosyl-L-homocysteine + 2-[3-carboxy-3-(methylammonio)propyl]-L-histidine  (cytoplasm)
   Genes: YALI0F17138g

Transport, ER membrane to nucleus
1. 1-phosphatidyl-1D-myo-inositol transport, ER membrane-nucleus
   1-phosphatidyl-1D-myo-inositol [endoplasmic reticulum membrane] → 1-phosphatidyl-1D-myo-inositol [nucleus]
2. 1-phosphatidyl-1D-myo-inositol transport, ER membrane-nucleus (reversible)
   1-phosphatidyl-1D-myo-inositol [nucleus] → 1-phosphatidyl-1D-myo-inositol [endoplasmic reticulum membrane]

C5-branched dibasic acid metabolism
1. itaconate-CoA ligase (ADP-forming)
   ATP [mitochondrion] + coenzyme A [mitochondrion] + itaconate [mitochondrion] + 0.16232 prot_Q6C4S9 [cytoplasm] + 0.222151 prot_Q6CA97 [cytoplasm] → ADP [mitochondrion] + phosphate [mitochondrion] + itaconyl-CoA [mitochondrion]
   Genes: YALI0D04741g and YALI0E24013g
2. itaconate-CoA ligase (ADP-forming) (reversible)
   ADP [mitochondrion] + phosphate [mitochondrion] + itaconyl-CoA [mitochondrion] + 0.433838 prot_Q6C4S9 [cytoplasm] + 0.59375 prot_Q6CA97 [cytoplasm] → ATP [mitochondrion] + coenzyme A [mitochondrion] + itaconate [mitochondrion]
   Genes: YALI0D04741g and YALI0E24013g

Cysteine and methionine metabolism, one carbon pool by folate
1. methionine synthase
   5-methyltetrahydrofolate + L-homocysteine + 11.0399 prot_Q6C638 → H+_p+1 + THF + L-methionine  (cytoplasm)
   Genes: YALI0E12683g

Carbon metabolism
1. sedoheptulose 1,7-bisphosphate D-glyceraldehyde-3-phosphate-lyase
   sedoheptulose 1,7-bisphosphate + 1.25718 prot_Q6C4K5 → D-erythrose 4-phosphate + dihydroxyacetone phosphate  (cytoplasm)
   Genes: YALI0E26004g
2. sedoheptulose 1,7-bisphosphate D-glyceraldehyde-3-phosphate-lyase (reversible)
   D-erythrose 4-phosphate + dihydroxyacetone phosphate + 0.804388 prot_Q6C4K5 → sedoheptulose 1,7-bisphosphate  (cytoplasm)
   Genes: YALI0E26004g